One subsystem of ModelinRefCondition_mgdg161_c (bgoli/cbmpy-dev), a genome-scale metabolic model of an organism or community that the file does not name: 3 reactions.
The model file names no subsystems; reactions are grouped by the subsystem or pathway that their identifiers have in BiGG, VMH, KEGG or MetaCyc, so a group may be only a fragment of its pathway.

- CO2 + H2O + Phosphoenolpyruvate => H+ + Phosphate + Oxaloacetate in the cytosol. phosphoenolpyruvate carboxylase (EC 4.1.1.31), no gene assigned.
- H2O + Diphosphate => H+ + 2 Phosphate in the cytosol. inorganic diphosphatase (EC 3.6.1.1), no gene assigned.
- Nicotinamide adenine dinucleotide phosphate + L-Malate => CO2 + Nicotinamide adenine dinucleotide phosphate - reduced + Pyruvate in the cytosol. malic enzyme (NAD) (EC 1.1.1.38, 1.1.1.39), no gene assigned.

Subsystem: Anaplerotic Reactions